De Novo Triacylglycerol Biosynthesis TG(16:0/20:4(5Z,8Z,11Z,14Z)/22:5(4Z,7Z,10Z,13Z,16Z)) (SMP0074151, PW075167)

Organism: Bos taurus
Category: Metabolic

Summary
A triglyceride (TG, triacylglycerol, TAG, or triacylglyceride) is an ester derived from glycerol and three fatty acids. Triglycerides are the main constituents of body fat in humans and other animals, as well as vegetable fat. They are also present in the blood to enable the bidirectional transference of adipose fat and blood glucose from the liver, and are a major component of human skin oils (Wikipedia). De novo biosynthesis of triglycerides is also known as the phosphatidic acid pathway, and it is mainly associated with the liver and adipose tissue. All membrane-localized enzymes are coloured dark green in the image. First, dihydroxyacetone phosphate (or glycerone phosphate) from glycolysis is used by the cytosolic enzyme glycerol-3-phosphate dehydrogenase [NAD(+)] to synthesize sn-glycerol 3-phosphate. Second, the mitochondrial outer membrane enzyme glycerol-3-phosphate acyltransferase esterifies an acyl-group to the sn-1 position of sn-glycerol 3-phosphate to form 1-acyl-sn-glycerol 3-phosphate (lysophosphatidic acid or LPA). The next three steps are localized to the endoplasmic reticulum membrane. The enzyme 1-acyl-sn-glycerol-3-phosphate acyltransferase converts LPA into phosphatidic acid (1,2-diacyl-sn-glycerol 3-phosphate) by esterifying an acyl-group to the sn-2 position of the glycerol backbone. Next, magnesium-dependent phosphatidate phosphatase catalyzes the conversion of phosphatidic acid into diacylglycerol. Last, the enzyme diacylglycerol O-acyltransferase synthesizes triacylglycerol from diacylglycerol and a fatty acyl-CoA.

Reactions
1. NADH + Dihydroxyacetone phosphate + Hydrogen Ion => NAD + Glycerol 3-phosphate; catalyst: Glycerol-3-phosphate dehydrogenase [NAD(+)], cytoplasmic (GPD1)
2. Palmityl-CoA + Glycerol 3-phosphate => Coenzyme A + LPA(16:0/0:0); catalyst: Dihydroxyacetone phosphate acyltransferase (GNPAT)
3. Transport: LPA(16:0/0:0) [Mitochondrial Outer Membrane] => LPA(16:0/0:0) [Endoplasmic Reticulum Membrane]
4. Arachidonyl-CoA + LPA(16:0/0:0) => Coenzyme A + PA(16:0/20:4(5Z,8Z,11Z,14Z)); catalyst: 1-acyl-sn-glycerol-3-phosphate acyltransferase alpha (AGPAT1)
5. Water + PA(16:0/20:4(5Z,8Z,11Z,14Z)) => DG(16:0/20:4(5Z,8Z,11Z,14Z)/0:0) + Phosphate; catalyst: Lipin 1 (LPIN1)
6. Osbondoyl-CoA + DG(16:0/20:4(5Z,8Z,11Z,14Z)/0:0) => Coenzyme A + TG(16:0/20:4(5Z,8Z,11Z,14Z)/22:5(4Z,7Z,10Z,13Z,16Z)); catalyst: Diacylglycerol O-acyltransferase 1 (DGAT1)

Linked pathways
Glycolysis via Dihydroxyacetone phosphate

Proteins
Glycerol-3-phosphate dehydrogenase [NAD(+)], cytoplasmic (GPD1, Q5EA88); Dihydroxyacetone phosphate acyltransferase (GNPAT, A4IF87); Lipin 1 (LPIN1, E1BPE8); Diacylglycerol O-acyltransferase 1 (DGAT1, Q8MK44); 1-acyl-sn-glycerol-3-phosphate acyltransferase alpha (AGPAT1, Q95JH2)

Metabolites
Arachidonyl-CoA; Coenzyme A; DG(16:0/20:4(5Z,8Z,11Z,14Z)/0:0); Dihydroxyacetone phosphate; Glycerol 3-phosphate; Hydrogen Ion; LPA(16:0/0:0); NAD; NADH; Osbondoyl-CoA; PA(16:0/20:4(5Z,8Z,11Z,14Z)); Palmityl-CoA; Phosphate; TG(16:0/20:4(5Z,8Z,11Z,14Z)/22:5(4Z,7Z,10Z,13Z,16Z)); Water